Pathway: Biosynthesis of nucleotide sugars - Neisseria weixii
KEGG pathway nwx01250
Organism: Neisseria weixii (Prokaryotes > Bacteria > Betaproteobacteria > Neisseria)
Projected from a reference pathway through KEGG orthologs, so not all of it need apply to this organism.
Class: Pathway map

ADP-LDmanHep biosynthesis, sedoheptulose-7P => ADP-LDmanHep (module M00064, complete in this genome)
(1) Sedoheptulose 7-phosphate <=> D-glycero-beta-D-manno-Heptose 7-phosphate (R05645, EC 5.3.1.28). Catalysed by D-sedoheptulose 7-phosphate isomerase: CGZ65_00110.
(2) D-glycero-beta-D-manno-Heptose 7-phosphate => D-glycero-beta-D-manno-Heptose 1,7-bisphosphate. ATP + D-glycero-beta-D-manno-Heptose 7-phosphate <=> ADP + D-glycero-beta-D-manno-Heptose 1,7-bisphosphate (R05646, EC 2.7.1.167). Catalysed by D-glycero-beta-D-manno-heptose-7-phosphate kinase: rfaE1 (CGZ65_03330).
(3) D-glycero-beta-D-manno-Heptose 1,7-bisphosphate => D-glycero-beta-D-manno-Heptose 1-phosphate. D-glycero-beta-D-manno-Heptose 1,7-bisphosphate + H2O <=> D-glycero-beta-D-manno-Heptose 1-phosphate + Orthophosphate (R05647, EC 3.1.3.82). Catalysed by D-glycero-D-manno-heptose 1,7-bisphosphate phosphatase: CGZ65_11960.
(4) D-glycero-beta-D-manno-Heptose 1-phosphate => ADP-D-glycero-beta-D-manno-heptose. ATP + D-glycero-beta-D-manno-Heptose 1-phosphate <=> Diphosphate + ADP-D-glycero-beta-D-manno-heptose (R05644, EC 2.7.7.70). Catalysed by D-glycero-beta-D-manno-heptose 1-phosphate adenylyltransferase: CGZ65_12340.
(5) ADP-D-glycero-beta-D-manno-heptose <=> ADP-L-glycero-beta-D-manno-heptose (R05176, EC 5.1.3.20). Catalysed by ADP-L-glycero-D-manno-heptose 6-epimerase: rfaD (CGZ65_03335).

CMP-KDO biosynthesis, ribulose-5P => CMP-KDO (module M00063, complete in this genome)
(1) D-Ribulose 5-phosphate => D-Arabinose 5-phosphate. D-Arabinose 5-phosphate <=> D-Ribulose 5-phosphate (R01530, EC 5.3.1.13). Catalysed by arabinose-5-phosphate isomerase: CGZ65_12485.
(2) D-Arabinose 5-phosphate => 3-Deoxy-D-manno-octulosonate 8-phosphate. 3-Deoxy-D-manno-octulosonate 8-phosphate + Orthophosphate <=> Phosphoenolpyruvate + D-Arabinose 5-phosphate + H2O (R03254, EC 2.5.1.55). Catalysed by 2-dehydro-3-deoxyphosphooctonate aldolase (KDO 8-P synthase): CGZ65_07125.
(3) 3-Deoxy-D-manno-octulosonate 8-phosphate => 3-Deoxy-D-manno-octulosonate. 3-Deoxy-D-manno-octulosonate 8-phosphate + H2O <=> 3-Deoxy-D-manno-octulosonate + Orthophosphate (R03350, EC 3.1.3.45). Catalysed by 3-deoxy-D-manno-octulosonate 8-phosphate phosphatase (KDO 8-P phosphatase): CGZ65_12490.
(4) 3-Deoxy-D-manno-octulosonate => CMP-3-deoxy-D-manno-octulosonate. CTP + 3-Deoxy-D-manno-octulosonate <=> Diphosphate + CMP-3-deoxy-D-manno-octulosonate (R03351, EC 2.7.7.38). Catalysed by 3-deoxy-manno-octulosonate cytidylyltransferase (CMP-KDO synthetase): CGZ65_03315.

UDP-Glc biosynthesis, Glc => UDP-Glc (module M00549, complete in this genome)
(1) alpha-D-Glucose => alpha-D-Glucose 6-phosphate. ATP + alpha-D-Glucose <=> ADP + alpha-D-Glucose 6-phosphate (R01786, EC 2.7.1.2). Catalysed by glucokinase: CGZ65_09565.
(2) alpha-D-Glucose 6-phosphate => D-Glucose 1-phosphate. D-Glucose 1-phosphate <=> alpha-D-Glucose 6-phosphate (R00959, EC 5.4.2.2). Catalysed by phosphoglucomutase: CGZ65_03920.
(3) D-Glucose 1-phosphate => UDP-glucose. UTP + D-Glucose 1-phosphate <=> Diphosphate + UDP-glucose (R00289, EC 2.7.7.9). Catalysed by UTP--glucose-1-phosphate uridylyltransferase: galU (CGZ65_03125).

GDP-DDmanHep biosynthesis, sedoheptulose-7P => GDP-DDmanHep (module M01028, partly present)
(1) Sedoheptulose 7-phosphate <=> D-glycero-alpha-D-manno-Heptose 7-phosphate (R09769, EC 5.3.1.28). Catalysed by D-sedoheptulose 7-phosphate isomerase: CGZ65_00110.
(2) D-glycero-alpha-D-manno-Heptose 7-phosphate => D-glycero-alpha-D-manno-Heptose 1,7-bisphosphate. Reaction R09770. No gene is listed for this step.
(3) D-glycero-alpha-D-manno-Heptose 1,7-bisphosphate => D-glycero-alpha-D-manno-Heptose 1-phosphate. D-glycero-alpha-D-manno-Heptose 1,7-bisphosphate + H2O <=> D-glycero-alpha-D-manno-Heptose 1-phosphate + Orthophosphate (R09771, EC 3.1.3.83). Catalysed by D-glycero-D-manno-heptose 1,7-bisphosphate phosphatase: CGZ65_11960.
(4) D-glycero-alpha-D-manno-Heptose 1-phosphate => GDP-D-glycero-alpha-D-manno-heptose. Reaction R09772. No gene is listed for this step.

Further reactions
UDP-N-acetyl-alpha-D-glucosamine => UDP-2-acetamido-4-dehydro-2,6-dideoxyglucose. UDP-N-acetyl-alpha-D-glucosamine <=> UDP-2-acetamido-4-dehydro-2,6-dideoxyglucose + H2O (R10266, EC 4.2.1.135). Catalysed by UDP-N-acetylglucosamine 4,6-dehydratase: CGZ65_10560.
D-Glucosamine 6-phosphate => alpha-D-Glucosamine 1-phosphate. alpha-D-Glucosamine 1-phosphate <=> D-Glucosamine 6-phosphate (R02060, EC 5.4.2.10). Catalysed by phosphoglucosamine mutase: CGZ65_09505.
UDP-N-acetyl-3-(1-carboxyvinyl)-D-glucosamine => UDP-N-acetylmuramate. UDP-N-acetylmuramate + NAD+ <=> UDP-N-acetyl-3-(1-carboxyvinyl)-D-glucosamine + NADH + H+ (R03191, EC 1.3.1.98). Catalysed by UDP-N-acetylmuramate dehydrogenase: CGZ65_07395.
UDP-N-acetyl-3-(1-carboxyvinyl)-D-glucosamine => UDP-N-acetylmuramate. UDP-N-acetylmuramate + NADP+ <=> UDP-N-acetyl-3-(1-carboxyvinyl)-D-glucosamine + NADPH + H+ (R03192, EC 1.3.1.98). Catalysed by UDP-N-acetylmuramate dehydrogenase: CGZ65_07395.
UDP-N-acetyl-alpha-D-glucosamine => UDP-N-acetyl-2-amino-2-deoxy-D-glucuronate. UDP-N-acetyl-alpha-D-glucosamine + 2 NAD+ + H2O <=> UDP-N-acetyl-2-amino-2-deoxy-D-glucuronate + 2 NADH + 2 H+ (R00421, EC 1.1.1.136). Catalysed by UDP-N-acetyl-D-glucosamine dehydrogenase: CGZ65_10515.
dTDP-4-oxo-6-deoxy-D-glucose <=> dTDP-4-dehydro-beta-L-rhamnose (R06514, EC 5.1.3.13). Catalysed by dTDP-4-dehydrorhamnose 3,5-epimerase: rfbC (CGZ65_01470).
dTDP-4-dehydro-beta-L-rhamnose => dTDP-L-rhamnose. dTDP-L-rhamnose + NADP+ <=> dTDP-4-dehydro-beta-L-rhamnose + NADPH + H+ (R02777, EC 1.1.1.133). Catalysed by dTDP-4-dehydrorhamnose reductase: rfbD (CGZ65_07895).
N-Acetylmuramic acid 6-phosphate => N-Acetylmuramate. N-Acetylmuramic acid 6-phosphate + H2O <=> N-Acetylmuramate + Orthophosphate (R11785, EC 3.1.3.105). Catalysed by N-acetyl-D-muramate 6-phosphate phosphatase: CGZ65_09425.
UDP-glucose <=> UDP-alpha-D-galactose (R00291, EC 5.1.3.2). Catalysed by UDP-glucose 4-epimerase: galE (CGZ65_01485).
alpha-D-Glucose 6-phosphate <=> D-Fructose 6-phosphate (R13199, EC 5.3.1.9). Catalysed by glucose-6-phosphate isomerase: CGZ65_00675.
D-Fructose => D-Fructose 6-phosphate. ATP + D-Fructose <=> ADP + D-Fructose 6-phosphate (R00760, EC 2.7.1.4). Catalysed by fructokinase: CGZ65_09825.

Modules complete in this genome
CMP-KDO biosynthesis, ribulose-5P => CMP-KDO (M00063)
ADP-LDmanHep biosynthesis, sedoheptulose-7P => ADP-LDmanHep (M00064)
UDP-Glc biosynthesis, Glc => UDP-Glc (M00549)
